Carbon fixation in photosynthetic organisms - Beijerinckiaceae bacterium MG08
KEGG pathway bbai00710
Organism: Beijerinckiaceae bacterium MG08 (Prokaryotes > Bacteria > Alphaproteobacteria > unclassified Beijerinckiaceae)
Genes are placed on KEGG's reference pathway by orthology. The organism may not use every step.
Only part of this genome's gene assignments is listed here.
Class: Metabolism > Energy metabolism

## CAM (Crassulacean acid metabolism), dark (module M00168, complete in this genome)
1) Phosphoenolpyruvate + CO2 => Oxaloacetate. Orthophosphate + Oxaloacetate <=> H2O + Phosphoenolpyruvate + CO2 (R00345, EC 4.1.1.31). Catalysed by phosphoenolpyruvate carboxylase: CU048_02615.
2) Oxaloacetate => (S)-Malate. (S)-Malate + NAD+ <=> Oxaloacetate + NADH + H+ (R00342, EC 1.1.1.37). Catalysed by malate dehydrogenase: mdh (CU048_13060).

## Further reactions
3-Phospho-D-glycerate => 3-Phospho-D-glyceroyl phosphate. ATP + 3-Phospho-D-glycerate <=> ADP + 3-Phospho-D-glyceroyl phosphate (R01512, EC 2.7.2.3). Catalysed by phosphoglycerate kinase: pgk (CU048_09995).
3-Phospho-D-glyceroyl phosphate => D-Glyceraldehyde 3-phosphate. D-Glyceraldehyde 3-phosphate + Orthophosphate + NAD+ <=> 3-Phospho-D-glyceroyl phosphate + NADH + H+ (R01061, EC 1.2.1.12). Catalysed by glyceraldehyde 3-phosphate dehydrogenase (phosphorylating): gap (CU048_10000).
D-Fructose 6-phosphate + D-Glyceraldehyde 3-phosphate <=> D-Erythrose 4-phosphate + D-Xylulose 5-phosphate (R01067, EC 2.2.1.1). Catalysed by transketolase: tkt (CU048_10005).
D-Erythrose 4-phosphate + D-Fructose 6-phosphate => Sedoheptulose 7-phosphate + D-Glyceraldehyde 3-phosphate. Sedoheptulose 7-phosphate + D-Glyceraldehyde 3-phosphate <=> D-Erythrose 4-phosphate + D-Fructose 6-phosphate (R08575, EC 2.2.1.2). Catalysed by transaldolase: tal (CU048_13270).
Sedoheptulose 7-phosphate + D-Glyceraldehyde 3-phosphate <=> D-Ribose 5-phosphate + D-Xylulose 5-phosphate (R01641, EC 2.2.1.1). Catalysed by transketolase: tkt.
Pyruvate => Phosphoenolpyruvate. ATP + Pyruvate + Orthophosphate <=> AMP + Phosphoenolpyruvate + Diphosphate (R00206, EC 2.7.9.1). Catalysed by pyruvate, orthophosphate dikinase: CU048_03980.

## Modules complete in this genome
CAM (Crassulacean acid metabolism), dark (M00168)
CAM (Crassulacean acid metabolism), light (M00169)
